One subsystem of Treponema_bryantii_NK4A124_[TrebryNK4A124_FD]-draft (thh32/MiMiC2), a genome-scale metabolic model of Treponema bryantii NK4A124: 4 reactions and 2 genes.

1. L-methionine methanethiol-lyase (deaminating;2-oxobutanoate-forming), EC 4.4.1.11
   H2O + L-Methionine -> NH3 + MTTL + 2-Oxobutyrate  (cytosol)
   Genes: scaffold00004_261144_259882 or scaffold00008_64523_63450

2. Selenomethionine methanethiol-lyase (deaminating), EC 4.4.1.1, 4.2.1.15
   H2O + Selenomethionine <-> NH3 + 2-Oxobutyrate + Methaneselenol  (cytosol)
   Genes: scaffold00004_261144_259882 or scaffold00008_64523_63450

3. L-methionine methanethiol-lyase, EC 4.4.1.11
   L-Methionine <-> MTTL + 2-Aminobut-2-enoate  (cytosol)
   Genes: scaffold00004_261144_259882 or scaffold00008_64523_63450

4. 2-Aminobut-2-enoate aminohydrolase (spontaneous), EC 4.4.1.1, 4.2.1.15
   H2O + 2-Aminobut-2-enoate -> NH3 + 2-Oxobutyrate  (cytosol)
   Genes: scaffold00004_261144_259882 or scaffold00008_64523_63450

Genes: scaffold00004_261144_259882, scaffold00008_64523_63450

Subsystem: dimethyl sulfide biosynthesis from methionine